A KEGG organism pathway
Organism: Arthrobacter sp. ATCC 21022 (Prokaryotes > Bacteria > Actinomycetota > Paenarthrobacter)
The steps and any description are KEGG's general ones. This genome's genes are matched to them by orthology.
Only part of this genome's gene assignments is listed here.

## Reaction sequence 1 (genes listed for only part of it)
(1) Catechol => 2-Hydroxymuconate semialdehyde. Catechol + Oxygen <=> 2-Hydroxymuconate semialdehyde (R00816, EC 1.13.11.2). Catalysed by catechol 2,3-dioxygenase: AUT26_12120.
(2) 2-Hydroxymuconate semialdehyde => 2-Hydroxymuconate. 2-Hydroxymuconate semialdehyde + NAD+ + H2O <=> 2-Hydroxymuconate + NADH + H+ (R02762, EC 1.2.1.85). Catalysed by aminomuconate-semialdehyde/2-hydroxymuconate-6-semialdehyde dehydrogenase: AUT26_08855.
(3) 2-Hydroxymuconate => gamma-Oxalocrotonate. Reaction R03966.
(4) gamma-Oxalocrotonate => 2-Hydroxy-2,4-pentadienoate. gamma-Oxalocrotonate <=> 2-Hydroxy-2,4-pentadienoate + CO2 (R02602, EC 4.1.1.77). Catalysed by 2-oxo-3-hexenedioate decarboxylase: AUT26_08860.
  Alternative to steps 2-4: 2-Hydroxymuconate semialdehyde => 2-Hydroxy-2,4-pentadienoate. 2-Hydroxy-2,4-pentadienoate + Formate <=> 2-Hydroxymuconate semialdehyde + H2O (R02604, EC 3.7.1.9). Catalysed by 2-hydroxymuconate-semialdehyde hydrolase: AUT26_01405.
(5) 2-Hydroxy-2,4-pentadienoate => 4-Hydroxy-2-oxopentanoate. 2-Hydroxy-2,4-pentadienoate + H2O <=> 4-Hydroxy-2-oxopentanoate (R02601, EC 4.2.1.80). Catalysed by 2-keto-4-pentenoate hydratase: AUT26_08900, AUT26_19815.
(6) 4-Hydroxy-2-oxopentanoate => Pyruvate + Acetaldehyde. Acetaldehyde + Pyruvate <=> 4-Hydroxy-2-oxopentanoate (R00750, EC 4.1.3.39). Catalysed by 4-hydroxy 2-oxovalerate aldolase: AUT26_08910.
(7) Acetaldehyde => Acetyl-CoA. Acetaldehyde + CoA + NAD+ <=> Acetyl-CoA + NADH + H+ (R00228, EC 1.2.1.10). Catalysed by acetaldehyde dehydrogenase: AUT26_08905.
(8) New starting compound: 4-Methylcatechol => 2-Hydroxy-5-methyl-cis,cis-muconic semialdehyde. 4-Methylcatechol + Oxygen <=> 2-Hydroxy-5-methyl-cis,cis-muconic semialdehyde (R05295, EC 1.13.11.2). Catalysed by catechol 2,3-dioxygenase: AUT26_12120.
(9) 2-Hydroxy-5-methyl-cis,cis-muconic semialdehyde => 2-Hydroxy-5-methyl-cis,cis-muconate. 2-Hydroxy-5-methyl-cis,cis-muconic semialdehyde + NAD+ + H2O <=> 2-Hydroxy-5-methyl-cis,cis-muconate + NADH + H+ (R05353, EC 1.2.1.85). Catalysed by aminomuconate-semialdehyde/2-hydroxymuconate-6-semialdehyde dehydrogenase: AUT26_08855.
(10) 2-Hydroxy-5-methyl-cis,cis-muconate => 2-Oxo-5-methyl-cis-muconate. Reaction R05389.
(11) 2-Oxo-5-methyl-cis-muconate => 2-Hydroxy-cis-hex-2,4-dienoate. 2-Oxo-5-methyl-cis-muconate <=> 2-Hydroxy-cis-hex-2,4-dienoate + CO2 (R05374, EC 4.1.1.77). Catalysed by 2-oxo-3-hexenedioate decarboxylase: AUT26_08860.
  Alternative to steps 9-11: 2-Hydroxy-5-methyl-cis,cis-muconic semialdehyde => 2-Hydroxy-cis-hex-2,4-dienoate. 2-Hydroxy-5-methyl-cis,cis-muconic semialdehyde + H2O <=> Formate + 2-Hydroxy-cis-hex-2,4-dienoate (R05865, EC 3.7.1.9). Catalysed by 2-hydroxymuconate-semialdehyde hydrolase: AUT26_01405.
(12) 2-Hydroxy-cis-hex-2,4-dienoate => 4-Hydroxy-2-oxohexanoic acid. Reaction R05864.
(13) 4-Hydroxy-2-oxohexanoic acid => Pyruvate + Propanal. Reaction R05298.
(14) Propanal => Propanoyl-CoA. Reaction R09097.

## Reaction sequence 2 (genes listed for only part of it)
(1) trans-Cinnamate => cis-3-(3-Carboxyethenyl)-3,5-cyclohexadiene-1,2-diol. trans-Cinnamate + Oxygen + NADH + H+ <=> cis-3-(3-Carboxyethenyl)-3,5-cyclohexadiene-1,2-diol + NAD+ (R06783, EC 1.14.12.19). Catalysed by 3-phenylpropionate/trans-cinnamate dioxygenase ferredoxin reductase component: AUT26_13360, AUT26_19540.
(2) cis-3-(3-Carboxyethenyl)-3,5-cyclohexadiene-1,2-diol => trans-2,3-Dihydroxycinnamate. Reaction R06785.
(3) From the substrate of step 1: trans-Cinnamate => trans-3-Hydroxycinnamate. Reaction R06781.
(4) trans-3-Hydroxycinnamate => trans-2,3-Dihydroxycinnamate. trans-3-Hydroxycinnamate + Oxygen + NADH + H+ <=> trans-2,3-Dihydroxycinnamate + H2O + NAD+ (R06787, EC 1.14.13.127). Catalysed by 3-(3-hydroxy-phenyl)propionate hydroxylase: AUT26_01395, AUT26_19750, AUT26_19800.
(5) trans-2,3-Dihydroxycinnamate => 2-Hydroxy-6-ketononatrienedioate. trans-2,3-Dihydroxycinnamate + Oxygen <=> 2-Hydroxy-6-ketononatrienedioate (R06788, EC 1.13.11.16). Catalysed by 2,3-dihydroxyphenylpropionate 1,2-dioxygenase: AUT26_01400, mhpB (AUT26_19825).
(6) 2-Hydroxy-6-ketononatrienedioate => 2-Hydroxy-2,4-pentadienoate. 2-Hydroxy-6-ketononatrienedioate + H2O <=> 2-Hydroxy-2,4-pentadienoate + Fumarate (R06789, EC 3.7.1.14). Catalysed by 2-hydroxy-6-oxonona-2,4-dienedioate hydrolase: AUT26_19820.
(7) 2-Hydroxy-2,4-pentadienoate => 4-Hydroxy-2-oxopentanoate. Reaction R02601 (AUT26_08900, AUT26_19815), as in step 5 of reaction sequence 1.
(8) 4-Hydroxy-2-oxopentanoate => Acetaldehyde. Reaction R00750 (AUT26_08910), as in step 6 of reaction sequence 1.
(9) Acetaldehyde => Acetyl-CoA. Reaction R00228 (AUT26_08905), as in step 7 of reaction sequence 1.

## Further reactions
  2-Hydroxy-5-carboxymethylmuconate semialdehyde => 5-Carboxymethyl-2-hydroxymuconate. 2-Hydroxy-5-carboxymethylmuconate semialdehyde + NAD+ + H2O <=> 5-Carboxymethyl-2-hydroxymuconate + NADH + H+ (R04418, EC 1.2.1.60). Catalysed by 5-carboxymethyl-2-hydroxymuconic-semialdehyde dehydrogenase: AUT26_10005.
  2-Oxo-2,3-dihydrofuran-5-acetate => 3-Oxoadipate. 2-Oxo-2,3-dihydrofuran-5-acetate + H2O <=> 3-Oxoadipate (R02991, EC 3.1.1.24). Catalysed by 3-oxoadipate enol-lactonase: AUT26_19070.
  2-Hydroxycyclohexane-1-carbonyl-CoA => 2-Oxocyclohexane-1-carbonyl-CoA. 2-Hydroxycyclohexane-1-carbonyl-CoA + NAD+ <=> 2-Oxocyclohexane-1-carbonyl-CoA + NADH + H+ (R05582, EC 1.1.1.-). Catalysed by 2-hydroxycyclohexanecarboxyl-CoA dehydrogenase: AUT26_01495.
  Phthalate => cis-4,5-Dihydroxycyclohexa-1(6),2-diene-1,2-dicarboxylate. Phthalate + Oxygen + NADH + H+ <=> cis-4,5-Dihydroxycyclohexa-1(6),2-diene-1,2-dicarboxylate + NAD+ (R03630, EC 1.14.12.7). Catalysed by phthalate 4,5-dioxygenase: AUT26_02365, AUT26_19495.
  Succinate + 2-Hydroxy-2,4-pentadienoate => 2-Hydroxy-6-oxonona-2,4-diene-1,9-dioate. 2-Hydroxy-2,4-pentadienoate + Succinate <=> 2-Hydroxy-6-oxonona-2,4-diene-1,9-dioate + H2O (R02603, EC 3.7.1.14). Catalysed by 2-hydroxy-6-oxonona-2,4-dienedioate hydrolase: AUT26_19820.
  3,4-Dihydroxybenzoate => 3-Carboxy-cis,cis-muconate. 3,4-Dihydroxybenzoate + Oxygen <=> 3-Carboxy-cis,cis-muconate (R01631, EC 1.13.11.3). Catalysed by protocatechuate 3,4-dioxygenase, alpha subunit: AUT26_19080; protocatechuate 3,4-dioxygenase, beta subunit: AUT26_19085.
  3-Carboxy-cis,cis-muconate => 2-Carboxy-2,5-dihydro-5-oxofuran-2-acetate. 2-Carboxy-2,5-dihydro-5-oxofuran-2-acetate <=> 3-Carboxy-cis,cis-muconate (R03307, EC 5.5.1.2). Catalysed by 3-carboxy-cis,cis-muconate cycloisomerase: AUT26_19075.
  2-Carboxy-2,5-dihydro-5-oxofuran-2-acetate => 2-Oxo-2,3-dihydrofuran-5-acetate. 2-Carboxy-2,5-dihydro-5-oxofuran-2-acetate <=> 2-Oxo-2,3-dihydrofuran-5-acetate + CO2 (R03470, EC 4.1.1.44). Catalysed by 4-carboxymuconolactone decarboxylase: AUT26_08410, AUT26_08470, AUT26_08510, AUT26_19065, AUT26_19650.
  4-Hydroxybenzoate => 3,4-Dihydroxybenzoate. 4-Hydroxybenzoate + Oxygen + NADPH + H+ <=> 3,4-Dihydroxybenzoate + NADP+ + H2O (R01298, EC 1.14.13.2). Catalysed by p-hydroxybenzoate 3-monooxygenase: AUT26_18725.
  2,3-Dihydroxytoluene => 2-Hydroxy-6-keto-2,4-heptadienoate. 2,3-Dihydroxytoluene + Oxygen <=> 2-Hydroxy-6-keto-2,4-heptadienoate (R04089, EC 1.13.11.2). Catalysed by catechol 2,3-dioxygenase: AUT26_12120.
  epsilon-Caprolactone => 6-Hydroxyhexanoic acid. epsilon-Caprolactone + H2O <=> 6-Hydroxyhexanoic acid (R03751, EC 3.1.1.17). Catalysed by gluconolactonase: AUT26_02580.
  Adipate semialdehyde => Adipate. Adipate semialdehyde + NADP+ + H2O <=> Adipate + NADPH + H+ (R05099, EC 1.2.1.4). Catalysed by NADP-dependent aldehyde dehydrogenase: AUT26_15885.
  3-Vinylcatechol => 2-Hydroxy-6-oxoocta-2,4,7-trienoate. 3-Vinylcatechol + Oxygen <=> 2-Hydroxy-6-oxoocta-2,4,7-trienoate (R05404, EC 1.13.11.2). Catalysed by catechol 2,3-dioxygenase: AUT26_12120.
  2-Hydroxy-6-oxoocta-2,4,7-trienoate => Acrylic acid + 2-Hydroxy-2,4-pentadienoate. 2-Hydroxy-6-oxoocta-2,4,7-trienoate + H2O <=> 2-Hydroxy-2,4-pentadienoate + Acrylic acid (R05362, EC 3.7.1.9). Catalysed by 2-hydroxymuconate-semialdehyde hydrolase: AUT26_01405.
  3-(3-Hydroxyphenyl)propanoic acid => 3-(2,3-Dihydroxyphenyl)propanoate. 3-(3-Hydroxyphenyl)propanoic acid + Oxygen + NADH + H+ <=> 3-(2,3-Dihydroxyphenyl)propanoate + H2O + NAD+ (R06786, EC 1.14.13.127). Catalysed by 3-(3-hydroxy-phenyl)propionate hydroxylase: AUT26_01395, AUT26_19750, AUT26_19800.
  3-(2,3-Dihydroxyphenyl)propanoate => 2-Hydroxy-6-oxonona-2,4-diene-1,9-dioate. 3-(2,3-Dihydroxyphenyl)propanoate + Oxygen <=> 2-Hydroxy-6-oxonona-2,4-diene-1,9-dioate (R04376, EC 1.13.11.16). Catalysed by 2,3-dihydroxyphenylpropionate 1,2-dioxygenase: AUT26_01400, mhpB.
  Phenylpropanoate => cis-3-(Carboxy-ethyl)-3,5-cyclo-hexadiene-1,2-diol. Phenylpropanoate + Oxygen + NADH + H+ <=> cis-3-(Carboxy-ethyl)-3,5-cyclo-hexadiene-1,2-diol + NAD+ (R06782, EC 1.14.12.19). Catalysed by 3-phenylpropionate/trans-cinnamate dioxygenase ferredoxin reductase component: AUT26_13360, AUT26_19540.
  1-Hydroxymethylnaphthalene => 1-Naphthaldehyde. 1-Hydroxymethylnaphthalene + NAD+ <=> 1-Naphthaldehyde + NADH + H+ (R06917, EC 1.1.1.1). Catalysed by alcohol dehydrogenase, propanol-preferring: AUT26_09435, AUT26_17290.
  (2-Naphthyl)methanol => 2-Naphthaldehyde. (2-Naphthyl)methanol + NAD+ <=> 2-Naphthaldehyde + NADH + H+ (R06927, EC 1.1.1.1). Catalysed by alcohol dehydrogenase, propanol-preferring: AUT26_09435, AUT26_17290.

This pathway is Degradation of aromatic compounds - Arthrobacter sp. ATCC 21022.
KEGG pathway arz01220
Class: Pathway map

Microorganisms are known to be capable of degrading diverse chemical substances including man-made chemicals in the environment that are mostly aromatic compounds. This diagram illustrates combination patterns of reaction modules for biodegradation of aromatic compounds, consisting of three main types of ring dihydroxylation modules, followed by meta- or ortho-cleavage modules, together with an optional preprocessing module for converting methyl group to carboxyl group on the aromatic ring.

## Modules complete in this genome
  Trans-cinnamate degradation, trans-cinnamate => acetyl-CoA (M00545)
  Catechol meta-cleavage, catechol => acetyl-CoA / 4-methylcatechol => propanoyl-CoA (M00569)
